Streptomycin biosynthesis in an organism or community that the file does not name
Subsystem of allOutput (diCenzo-GC/S_meliloti_pSymA_swapping), a genome-scale metabolic model of an organism or community that the file does not name. It holds 7 reactions and 15 genes.
The model file names no subsystems; reactions are grouped by the subsystem or pathway that their identifiers have in BiGG, VMH, KEGG or MetaCyc, so a group may be only a fragment of its pathway.

1. ATP:D-glucose 6-phosphotransferase, EC 2.7.1.1, 2.7.1.2
   D-Glucose + ATP <=> ADP + D-glucose-6-phosphate  (cytosol)
   Genes: Annotated_BL225C.CDS.10403

2. 1D-myo-Inositol 3-phosphate phosphahydrolase, EC 3.1.3.25
   H2O + Inositol 3-phosphate => H+ + Phosphate + L-Inositol  (cytosol)
   Genes: Annotated_BL225C.CDS.9742 or Annotated_BL225C.CDS.13023 or Annotated_BL225C.CDS.13215 or Annotated_BL225C.CDS.6572

3. myo-Inositol:NAD+ 2-oxidoreductase, EC 1.1.1.18
   NAD + L-Inositol <=> NADH + H+ + 2-Inosose  (cytosol)
   Genes: Annotated_BL225C.CDS.12208

4. dTTP:alpha-D-glucose-1-phosphate thymidylyltransferase, EC 2.7.7.24
   TTP + Glucose-1-phosphate <=> PPi + dTDPglucose  (cytosol)
   Genes: Annotated_BL225C.CDS.12494

5. dTDPglucose 4,6-hydro-lyase, EC 4.2.1.46
   dTDPglucose => H2O + dTDP-4-oxo-6-deoxy-D-glucose  (cytosol)
   Genes: Annotated_BL225C.CDS.12492 or Annotated_BL225C.CDS.13142 or Annotated_BL225C.CDS.12747 or Annotated_BL225C.CDS.13677 or Annotated_BL225C.CDS.12933

6. dTDP-4-dehydro-6-deoxy-D-glucose 3,5-epimerase, EC 5.1.3.13
   dTDP-4-oxo-6-deoxy-D-glucose <=> dTDP-4-oxo-L-rhamnose  (cytosol)
   Genes: Annotated_BL225C.CDS.12493 or Annotated_BL225C.CDS.13675

7. dTDP-6-deoxy-L-mannose:NADP+ 4-oxidoreductase, EC 1.1.1.133
   NADP + dTDP-rhamnose <=> NADPH + H+ + dTDP-4-oxo-L-rhamnose  (cytosol)
   Genes: Annotated_BL225C.CDS.12491

Genes: Annotated_BL225C.CDS.12208, Annotated_BL225C.CDS.10403, Annotated_BL225C.CDS.9742, Annotated_BL225C.CDS.13023, Annotated_BL225C.CDS.13215, Annotated_BL225C.CDS.6572, Annotated_BL225C.CDS.12494, Annotated_BL225C.CDS.12492, Annotated_BL225C.CDS.13142, Annotated_BL225C.CDS.12747, Annotated_BL225C.CDS.13677, Annotated_BL225C.CDS.12933, Annotated_BL225C.CDS.12493, Annotated_BL225C.CDS.13675, Annotated_BL225C.CDS.12491